374931.10 (emmamglass/PATHGENN): Nicotinate and nicotinamide metabolism
Organism: Haemophilus influenzae PittGG
13 reactions and 15 genes.
The model file names no subsystems; reactions are grouped by the subsystem or pathway that their identifiers have in BiGG, VMH, KEGG or MetaCyc, so a group may be only a fragment of its pathway.
Identifiers like hiq:CGSHiGG_05380 are KEGG genes, often of other species, which seem to stand in for this genome's matching genes.

1. NAD diphosphatase (rxn38181_c), EC 3.6.1.22, 3.6.1.9
   H2O + NAD -> AMP + 2 H+ + Nicotinamide ribonucleotide  (cytosol)
   Genes: hiq:CGSHiGG_05380 or hit:NTHI0591

2. Nicotinamide ribonucleotide phosphohydrolase (rxn30860_c), EC 3.1.3.5
   Nicotinamide ribonucleotide + H2O <-> N-Ribosylnicotinamide + Phosphate  (cytosol)
   Genes: hiq:CGSHiGG_06805 or hiq:CGSHiGG_03645 or hip:CGSHiEE_04680 or hiq:CGSHiGG_01370 or bana:BARAN1_0251

3. ATP:N-ribosylnicotinamide 5'-phosphotransferase (rxn01671_c), EC 2.7.1.22
   ATP + N-Ribosylnicotinamide <-> ADP + H+ + Nicotinamide ribonucleotide  (cytosol)
   Genes: hiq:CGSHiGG_07310

4. Atp:Nicotinamide-Nucleotide Adenylyltransferase, Nucleus (rxn35311_c), EC 2.7.7.1, 2.7.7.18
   ATP + Nicotinamide ribonucleotide <-> NAD + PPi  (cytosol)
   Genes: hiq:CGSHiGG_07310 or gdj:Gdia_1083

5. N-Ribosylnicotinamide:orthophosphate ribosyltransferase (rxn01646_c), EC 2.4.2.1
   Phosphate + N-Ribosylnicotinamide <-> Nicotinamide + H+ + Ribose 1-phosphate  (cytosol)
   Genes: hiq:CGSHiGG_05840

6. Nicotinate D-ribonucleoside:orthophosphate ribosyltransferase (rxn01647_c), EC 2.4.2.1
   Nicotinate D-ribonucleoside + Phosphate <-> H+ + Niacin + Ribose 1-phosphate  (cytosol)
   Genes: hiq:CGSHiGG_05840

7. Nicotinate Phosphoribosyltransferase (rxn31946_c), EC 2.4.2.11
   PPi + Nicotinate ribonucleotide <-> Niacin + PRPP  (cytosol)
   Genes: aaxa:NCTC10138_01451

8. Rxnbwi-19.X (rxn38696_c), EC 2.7.1.23
   ATP + NAD <-> NADP + ADP + H+  (cytosol)
   Genes: hiq:CGSHiGG_02885

9. Nad(P)(+) Transhydrogenase (B-Specific) (rxn32580_c), EC 1.6.1.1, 1.6.1.2, 1.6.1.3
   NAD + NADPH <-> NADH + NADP  (cytosol)
   Genes: hiq:CGSHiGG_00465 or hiq:CGSHiGG_00470

10. Quinolinate Synthase (rxn20661_c), EC 2.5.1.72
   Iminoaspartate + Glycerone-phosphate -> Quinolinate + 2 H2O + Phosphate + H+  (cytosol)
   Genes: saga:M5M_19155

11. Nicotinate D-ribonucleotide phosphohydrolase (rxn02400_c), EC 3.1.3.5
   Nicotinate ribonucleotide + H2O -> Nicotinate D-ribonucleoside + Phosphate  (cytosol)
   Genes: hiq:CGSHiGG_06805 or hiq:CGSHiGG_03645 or hip:CGSHiEE_04680 or hiq:CGSHiGG_01370 or bana:BARAN1_0251

12. Deamino-NAD+ nucleotidohydrolase (rxn02154_c), EC 3.6.1.22, 3.6.1.9
   Deamido-NAD + H2O <-> AMP + 2 H+ + Nicotinate ribonucleotide  (cytosol)
   Genes: hiq:CGSHiGG_05380 or hit:NTHI0591

13. Atp:Nicotinamide-Nucleotide Adenylyltransferase, Nucleus (rxn35310_c), EC 2.7.7.1, 2.7.7.18
   ATP + Nicotinate ribonucleotide -> PPi + Deamido-NAD  (cytosol)
   Genes: hiq:CGSHiGG_07310 or gdj:Gdia_1083